585502.3 (emmamglass/ProbioticsAndWomensHealth): Purine metabolism
Organism: Hallella bergensis DSM 17361
76 reactions and 74 genes.
The model file names no subsystems; reactions are grouped by the subsystem or pathway that their identifiers have in BiGG, VMH, KEGG or MetaCyc, so a group may be only a fragment of its pathway.
Gene identifiers with a prefix, such as pdt:Prede_2712, appear to be sequence matches in KEGG and can belong to other species.

1. 2'-Deoxyguanosine 5'-diphosphate:oxidized-thioredoxin, EC 1.17.4.1
   GDP + trdrd <=> dGDP + H2O + trdox  (cytosol)
   Genes: pdt:Prede_2712

2. Dgmp Phosphotransferase, EC 2.7.4.12, 2.7.4.8
   ATP + H+ + dGMP <=> ADP + dGDP  (cytosol)
   Genes: pdt:Prede_1176

3. dATP:pyruvate O2-phosphotransferase, EC 2.7.1.40
   Phosphoenolpyruvate + H+ + dGDP <=> Pyruvate + dGTP  (cytosol)
   Genes: pdt:Prede_2293

4. GTP:pyruvate 2-O-phosphotransferase, EC 2.7.1.40
   GDP + Phosphoenolpyruvate + H+ <=> Pyruvate + GTP  (cytosol)
   Genes: pdt:Prede_2293

5. dATP:pyruvate 2-O-phosphotransferase, EC 2.7.1.40
   Phosphoenolpyruvate + H+ + dADP <=> Pyruvate + dATP  (cytosol)
   Genes: pdt:Prede_2293

6. 2'-Deoxyadenosine 5'-Triphosphate:Oxydized-Thioredoxin 2'-Oxidoreductase, EC 1.17.4.2
   ATP + trdrd <=> H2O + dATP + trdox  (cytosol)
   Genes: aoe:Clos_0452

7. 2'-Deoxyadenosine 5'-diphosphate:oxidized-thioredoxin, EC 1.17.4.1
   ADP + trdrd <=> dADP + H2O + trdox  (cytosol)
   Genes: pdt:Prede_2712

8. Atp:Damp Phosphotransferase, EC 2.7.4.11, 2.7.4.3
   ATP + H+ + dAMP <=> ADP + dADP  (cytosol)
   Genes: pdt:Prede_0280

9. 2'-Deoxyguanosine 5'-Triphosphate:Oxydized-Thioredoxin 2'-Oxidoreductase, EC 1.17.4.2
   GTP + trdrd <=> H2O + dGTP + trdox  (cytosol)
   Genes: aoe:Clos_0452

10. dGTP triphosphohydrolase, EC 3.1.5.1
   dGTP + H2O <=> Triphosphate + Deoxyguanosine + H+  (cytosol)
   Genes: pdt:Prede_0110

11. 2'-Deoxyguanosine 5'-triphosphate diphosphohydrolase, EC 3.6.1.-, 3.6.1.19
   H2O + dGTP => PPi + 2 H+ + dGMP  (cytosol)
   Genes: bun:Bun01g_36390 or pdt:Prede_1368

12. 2'-Deoxyguanosine 5'-monophosphate phosphohydrolase, EC 3.1.3.5
   dGMP + H2O => Deoxyguanosine + Phosphate  (cytosol)
   Genes: dun:FDZ78_08885 or mll:B1R94_23930 or cez:CBP52_03535 or pdt:Prede_0894 or ibu:IB211_02952c or pdt:Prede_0289

13. 5'-Nucleotidase, EC 3.1.3.5
   H2O + AMP => Adenosine + Phosphate  (cytosol)
   Genes: dun:FDZ78_08885 or mll:B1R94_23930 or cez:CBP52_03535 or pdt:Prede_0894 or ibu:IB211_02952c or pdt:Prede_0289

14. ADENOSINE-KINASE-RXN, EC 2.7.1.20, 2.7.1.74
   ATP + Adenosine => ADP + AMP + H+  (cytosol)
   Genes: pdt:Prede_0698 or pdt:Prede_0697

15. Purine Nucleoside Phosphorylase, EC 2.4.2.1
   Phosphate + Adenosine <=> Adenine + Ribose 1-phosphate  (cytosol)
   Genes: pdt:Prede_1993

16. ADENPRIBOSYLTRAN-RXN, EC 2.4.2.7, 2.4.2.8
   Adenine + PRPP => PPi + AMP + H+  (cytosol)
   Genes: pdt:Prede_0279 or pdt:Prede_1461

17. Deoxyadenosine:orthophosphate ribosyltransferase, EC 2.4.2.1
   Adenine + deoxyribose-1-phosphate => Phosphate + Deoxyadenosine  (cytosol)
   Genes: pdt:Prede_1993

18. ATP:deoxyadenosine 5'-phosphotransferase, EC 2.7.1.76
   ATP + Deoxyadenosine <=> ADP + H+ + dAMP  (cytosol)
   Genes: pdt:Prede_0698 or pdt:Prede_0697

19. 2'-Deoxyadenosine 5'-monophosphate phosphohydrolase, EC 3.1.3.5
   dAMP + H2O => Deoxyadenosine + Phosphate  (cytosol)
   Genes: dun:FDZ78_08885 or mll:B1R94_23930 or cez:CBP52_03535 or pdt:Prede_0894 or ibu:IB211_02952c or pdt:Prede_0289

20. Adenine aminohydrolase, EC 3.5.4.2
   H2O + H+ + Adenine <=> NH3 + HYXN  (cytosol)
   Genes: spoa:EQM13_17895

21. Hypoxanthine Phosphoribosyltransferase, EC 2.4.2.8
   HYXN + PRPP => PPi + H+ + IMP  (cytosol)
   Genes: pdt:Prede_0279

22. 5'-AMP nucleotidase, EC 3.1.3.5, 3.1.3.99
   IMP + H2O <=> Inosine + Phosphate  (cytosol)
   Genes: dun:FDZ78_08885 or mll:B1R94_23930 or cez:CBP52_03535 or pdt:Prede_0894 or ibu:IB211_02952c or pdt:Prede_0289

23. Inosine Kinase, EC 2.7.1.73
   ATP + Inosine <=> ADP + H+ + IMP  (cytosol)
   Genes: mfc:BRM9_1693

24. IMP dehydrogenase, EC 1.1.1.205
   H2O + NAD + IMP <=> NADH + H+ + XMP  (cytosol)
   Genes: pdt:Prede_1076 or mig:Metig_1011

25. Xanthosine 5'-Phosphate Phosphohydrolase, EC 3.1.3.5
   XMP + H2O => Xanthosine + Phosphate  (cytosol)
   Genes: dun:FDZ78_08885 or mll:B1R94_23930 or cez:CBP52_03535 or pdt:Prede_0894 or ibu:IB211_02952c or pdt:Prede_0289

26. Gmp Synthetase, EC 6.3.4.1, 6.3.5.2
   ATP + NH3 + XMP => PPi + AMP + 3 H+ + GMP  (cytosol)
   Genes: pdt:Prede_2340

27. 5'-AMP nucleotidase, EC 3.1.3.5
   GMP + H2O <=> Guanosine + Phosphate  (cytosol)
   Genes: dun:FDZ78_08885 or mll:B1R94_23930 or cez:CBP52_03535 or pdt:Prede_0894 or ibu:IB211_02952c or pdt:Prede_0289

28. ATP:guanosine 5'-phosphotransferase, EC 2.7.1.73
   ATP + Guanosine <=> ADP + H+ + GMP  (cytosol)
   Genes: mfc:BRM9_1693

29. Guanylate Kinase, EC 2.7.4.8
   ATP + H+ + GMP <=> ADP + GDP  (cytosol)
   Genes: pdt:Prede_1176

30. GMP synthase, EC 6.3.5.2
   H2O + ATP + L-Glutamine + XMP => PPi + AMP + L-Glutamate + 3 H+ + GMP  (cytosol)
   Genes: pdt:Prede_2340

31. ADENYLOSUCCINATE-SYNTHASE-RXN, EC 6.3.4.4
   GTP + L-Aspartate + IMP => Phosphate + GDP + 2 H+ + Adenylosuccinate  (cytosol)
   Genes: pdt:Prede_0561

32. 6-N-(1,2-dicarboxyethyl)AMP AMP-lyase, EC 4.3.2.2
   Adenylosuccinate <=> AMP + Fumarate  (cytosol)
   Genes: pje:CRM71_06835

33. 6-N-(1,2-Dicarboxyethyl)Amp Amp-Lyase, EC 4.3.2.2
   SAICAR <=> Fumarate + AICAR  (cytosol)
   Genes: pje:CRM71_06835

34. 10-Formyltetrahydrofolate:5'-phosphoribosyl-5-amino-4-, EC 2.1.2.3
   10-Formyltetrahydrofolate + AICAR <=> FAICAR + Tetrahydrofolate  (cytosol)
   Genes: pdt:Prede_0285 or alq:C7Y71_005445

35. Phosphoribosylglycinamide Formyltransferase, EC 2.1.2.2
   10-Formyltetrahydrofolate + GAR <=> H+ + Tetrahydrofolate + N-Formyl-GAR  (cytosol)
   Genes: pru:PRU_2043 or pdt:Prede_0448

36. Phosphoribosylformylglycinamidine Synthase, EC 6.3.5.3
   H2O + ATP + L-Glutamine + N-Formyl-GAR => 5'-Phosphoribosylformylglycinamidine + ADP + Phosphate + L-Glutamate + H+  (cytosol)
   Genes: pdt:Prede_1109

37. Phosphoribosylformylglycinamidine Cyclo-Ligase, EC 6.3.3.1
   ATP + 5'-Phosphoribosylformylglycinamidine <=> AIR + ADP + Phosphate + H+  (cytosol)
   Genes: pfus:ADJ77_08985

38. IMP 1,2-hydrolase (decyclizing), EC 2.1.2.3, 3.5.4.10
   FAICAR => H2O + IMP  (cytosol)
   Genes: pdt:Prede_0285 or alq:C7Y71_005445

39. Inosine:Phosphate Alpha-D-Ribosyltransferase, EC 2.4.2.1, 2.4.2.15
   HYXN + Ribose 1-phosphate => Phosphate + Inosine  (cytosol)
   Genes: pdt:Prede_1993

40. Deoxyinosine:orthophosphate ribosyltransferase, EC 2.4.2.1, 2.4.2.4
   HYXN + deoxyribose-1-phosphate => Deoxyinosine + Phosphate  (cytosol)
   Genes: pdt:Prede_1993

41. Xanthosine:Orthophosphate Ribosyltransferase, EC 2.4.2.-, 2.4.2.1
   XAN + Ribose 1-phosphate => Phosphate + Xanthosine  (cytosol)
   Genes: pdt:Prede_1993

42. Purine Nucleoside Phosphorylase, EC 2.4.2.1, 2.4.2.15
   Guanine + Ribose 1-phosphate => Phosphate + Guanosine  (cytosol)
   Genes: pdt:Prede_1993

43. Sulfate Adenylyltransferase, EC 2.7.7.4
   APS + PPi => Sulfate + ATP  (cytosol)
   Genes: mfn:Ga0123462_0407 or apb:SAR116_1532 or nde:NIDE0411 or rpe:RPE_1761 or cad:Curi_c25190 or swp:swp_1589 or keu:S101446_01006

44. 3.6.4.9-RXN, EC 3.6.1.15, 3.6.1.3, 3.6.1.5
   H2O + ATP => ADP + Phosphate + H+  (cytosol)
   Genes: carg:RSJ17_13455 or alq:C7Y71_005480 or pdt:Prede_0831 or salt:AO058_07370 or bmeg:BG04_4237 or acg:AWM71_05755

45. Glutamine Ribosylpyrophosphate 5-Phosphate Amidotransferase, EC 2.4.2.14
   H2O + L-Glutamine + PRPP => 5-Phosphoribosylamine + PPi + L-Glutamate + H+  (cytosol)
   Genes: pru:PRU_0553

46. Phosphoribosylglycinamide Synthetase, EC 6.3.4.13
   ATP + Glycine + 5-Phosphoribosylamine => ADP + Phosphate + H+ + GAR  (cytosol)
   Genes: pje:CRM71_10790

47. Adenylate Cyclase, Nucleus, EC 4.6.1.1
   ATP => cAMP + PPi + H+  (cytosol)
   Genes: lfs:HFV01_24045 or aba:Acid345_2395 or mtun:MTUNDRAET4_3141 or cyc:PCC7424_5004 or marb:CJ263_19585 or pdt:Prede_0122 or bof:FQV39_14950

48. Adenosine 3',5'-Phosphate 5'-Nucleotidohydrolase, Nucleus, EC 3.1.4.17, 3.1.4.53
   H2O + cAMP => AMP + H+  (cytosol)
   Genes: hag:BB497_10145 or abg:Asbog_00586 or nic:DSQ20_08145 or zmo:ZMO0131 or nev:NTE_01099 or lgu:LG3211_1955 or lcp:LC55x_3264

49. Guanylate Cyclase, Nucleus, EC 4.6.1.1, 4.6.1.2
   GTP => cGMP + PPi + H+  (cytosol)
   Genes: lfs:HFV01_24045 or aba:Acid345_2395 or mtun:MTUNDRAET4_3141 or cyc:PCC7424_5004 or marb:CJ263_19585 or pdt:Prede_0122 or bof:FQV39_14950

50. Adenylylsulfate Kinase, EC 2.7.1.25
   ATP + APS <=> 3-phosphoadenylylsulfate + ADP + H+  (cytosol)
   Genes: apb:SAR116_1532 or nde:NIDE0411 or rpe:RPE_1761 or cad:Curi_c25190 or keu:S101446_01006

51. 2'-Deoxyinosine-5'-triphosphate pyrophosphohydrolase, EC 3.6.1.-, 3.6.1.19
   dITP + H2O => dIMP + PPi + 2 H+  (cytosol)
   Genes: bun:Bun01g_36390 or pdt:Prede_1368

52. GTP diphosphohydrolase (diphosphate-forming), EC 3.6.1.19, 3.6.1.8
   H2O + GTP => PPi + 2 H+ + GMP  (cytosol)
   Genes: bun:Bun01g_36390 or pdt:Prede_1368

53. Inosine 5'-triphosphate pyrophosphohydrolase, EC 3.6.1.-, 3.6.1.19, 3.6.1.8
   H2O + ITP => PPi + 2 H+ + IMP  (cytosol)
   Genes: bun:Bun01g_36390 or pdt:Prede_1368

54. Diphosphate 5-Phospho-Alpha-D-Ribosyltransferase, EC 2.4.2.22, 2.4.2.7, 2.4.2.8
   PRPP + Guanine => PPi + H+ + GMP  (cytosol)
   Genes: pdt:Prede_0279 or pdt:Prede_1461

55. Deoxyguanosine:orthophosphate ribosyltransferase, EC 2.4.2.1, 2.4.2.4
   deoxyribose-1-phosphate + Guanine => Phosphate + Deoxyguanosine  (cytosol)
   Genes: pdt:Prede_1993

56. P1,P4-Bis(5'-nucleosyl)-tetraphosphate nucleotidohydrolase, EC 3.6.1.17
   XppppX + H2O => H+ + XMP + XTP  (cytosol)
   Genes: ccel:CCDG5_0433

57. XTP pyrophosphohydrolase, EC 3.6.1.-, 3.6.1.19, 3.6.1.66
   XTP + H2O => PPi + 2 H+ + XMP  (cytosol)
   Genes: bun:Bun01g_36390 or pdt:Prede_1368

58. Bis(5'-Nucleosyl)-Tetraphosphatase (Asymmetrical), EC 3.6.1.17
   GppppG + H2O => GTP + H+ + GMP  (cytosol)
   Genes: ccel:CCDG5_0433

59. 2',3'-Cyclic GMP 3'-nucleotidohydrolase, EC 3.1.4.16
   2',3'-Cyclic GMP + H2O <=> Gp + H+  (cytosol)
   Genes: pdt:Prede_0583 or ibu:IB211_02952c

60. 3'-nucleotidase (GMP), EC 3.1.3.6
   H2O + Gp => Phosphate + Guanosine  (cytosol)
   Genes: pdt:Prede_0583 or ibu:IB211_02952c

61. 2',3'-Cyclic AMP 3'-nucleotidohydrolase, EC 3.1.4.16
   2',3'-Cyclic AMP + H2O <=> 3'-AMP + H+  (cytosol)
   Genes: pdt:Prede_0583 or ibu:IB211_02952c

62. 3'-Adenosine monophosphate phosphohydrolase, EC 3.1.3.6
   H2O + 3'-AMP => Phosphate + Adenosine  (cytosol)
   Genes: pdt:Prede_0583 or ibu:IB211_02952c

63. 5-carboxyamino-1-(5-phospho-D-ribosyl)imidazole carboxymutase, EC 5.4.99.18
   5'-Phosphoribosyl-4-carboxy-5-aminoimidazole => 5-phosphoribosyl-5-carboxyaminoimidazole + H+  (cytosol)
   Genes: pdt:Prede_1415

64. Adenylokinase, EC 2.7.4.3
   ATP + AMP + H+ <=> 2 ADP  (cytosol)
   Genes: pdt:Prede_0280

65. Adp-Ribose Pyrophosphatase, EC 3.6.1.-, 3.6.1.13, 3.6.1.21
   ADPribose + H2O => AMP + 2 H+ + ribose-5-phosphate  (cytosol)
   Genes: pfus:ADJ77_02630

66. 1-(5'-Phosphoribosyl)-5-Amino-4-Imidazolecarboxamide:Pyrophosphate Phosphoribosyltransferase, EC 2.4.2.7
   5-Amino-4-imidazolecarboxyamide + PRPP => AICAR + PPi + H+  (cytosol)
   Genes: pdt:Prede_1461

67. Gtp Diphosphokinase, EC 2.7.6.5
   ATP + GTP <=> AMP + 2 H+ + Guanosine 5'-triphosphate,3'-diphosphate  (cytosol)
   Genes: pdt:Prede_0515 or pdt:Prede_0899

68. Guanosine-5'-Triphosphate,3'-Diphosphate Pyrophosphatase, EC 3.6.1.11, 3.6.1.40
   Guanosine 5'-triphosphate,3'-diphosphate + H2O => Guanosine 3',5'-bis(diphosphate) + Phosphate + H+  (cytosol)
   Genes: bsa:Bacsa_3300 or tav:G4V39_10830 or tcm:HL41_06670

69. Guanosine-3',5'-bis(diphosphate) 3'-pyrophosphohydrolase, EC 3.1.7.2
   H2O + Guanosine 3',5'-bis(diphosphate) => PPi + GDP  (cytosol)
   Genes: pdt:Prede_0515 or pdt:Prede_0899

70. Phosphoribosylaminoimidazole-Succinocarboxamide Synthetase, EC 6.3.2.6
   ATP + L-Aspartate + 5'-Phosphoribosyl-4-carboxy-5-aminoimidazole => ADP + Phosphate + 2 H+ + SAICAR  (cytosol)
   Genes: pdt:Prede_0626

71. Guanine Deaminase, EC 3.5.4.3
   H2O + H+ + Guanine => NH3 + XAN  (cytosol)
   Genes: pdt:Prede_1197

72. Xmp:Pyrophosphate Phosphoribosyltransferase, EC 2.4.2.22, 2.4.2.8
   XAN + PRPP => PPi + H+ + XMP  (cytosol)
   Genes: pdt:Prede_0279

73. APS:ATP adenylyltransferase, EC 2.7.7.53
   ATP + APS => Sulfate + H+ + AppppA  (cytosol)
   Genes: mste:MSTE_01750

74. P1,P4-Bis(5'-Adenosyl)-Tetraphosphate Adenylohydrolase, EC 3.6.1.17, 3.6.1.61
   AppppA + H2O <=> ATP + AMP + H+  (cytosol)
   Genes: ccel:CCDG5_0433

75. ADP:ATP adenylyltransferase, EC 2.7.7.53
   ATP + ADP => Phosphate + H+ + AppppA  (cytosol)
   Genes: mste:MSTE_01750

76. Bis(5'-Adenosyl)-Triphosphatase, EC 3.6.1.29
   ApppA + H2O => ADP + AMP + H+  (cytosol)
   Genes: kba:A0U89_01885